One subsystem of AGORA2 Salmonella enterica subsp enterica serovar Enteritidis str CDC 2010K 1882, a genome-scale metabolic model of Salmonella enterica subsp enterica serovar Enteritidis str CDC 2010K 1882, version 2.01: 17 reactions and 15 genes.

- ATP + 5-Phospho-alpha-D-ribose 1-diphosphate -> Diphosphate + 1-(5-Phosphoribosyl)-ATP in the cytosol. ATP phosphoribosyltransferase (EC 2.4.2.17), encoded by 882872.3.2735_1.peg. MetaNetX MNXR68424.
- H2O + 1-(5-Phosphoribosyl)-ATP -> H+ + Diphosphate + 1-(5-Phosphoribosyl)-AMP in the cytosol. phosphoribosyl-ATP pyrophosphatase (EC 3.6.1.31), encoded by 882872.3.2742_5_4.peg. MetaNetX MNXR4426.
- H2O + 1-(5-Phosphoribosyl)-AMP -> 1-(5-Phosphoribosyl)-5-[(5-phosphoribosylamino)methylideneamino]imidazole-4-carboxamide in the cytosol. phosphoribosyl-AMP cyclohydrolase (EC 3.5.4.19), encoded by 882872.3.2742_5_4.peg. MetaNetX MNXR4424.
- 1-(5-Phosphoribosyl)-5-[(5-phosphoribosylamino)methylideneamino]imidazole-4-carboxamide <-> 5-[(5-phospho-1-deoxyribulos-1-ylamino)methylideneamino]-1-(5-phosphoribosyl)imidazole-4-carboxamide in the cytosol. 1-(5-phosphoribosyl)-5-[(5-phosphoribosylamino)methylideneamino)imidazole-4-carboxamide isomerase (EC 5.3.1.16), encoded by 882872.3.2740_6.peg. MetaNetX MNXR4439.
- L-glutamine + 5-[(5-phospho-1-deoxyribulos-1-ylamino)methylideneamino]-1-(5-phosphoribosyl)imidazole-4-carboxamide -> 5-Amino-1-(5-Phospho-D-ribosyl)imidazole-4-carboxamide + D-erythro-1-(Imidazol-4-yl)glycerol 3-phosphate + L-glutamate + H+ in the cytosol. Imidazole-glycerol-3-phosphate synthase (EC 2.4.2.-), encoded by 882872.3.2739_7.peg. MetaNetX MNXR31741.
- D-erythro-1-(Imidazol-4-yl)glycerol 3-phosphate -> H2O + 3-(Imidazol-4-yl)-2-oxopropyl phosphate in the cytosol. imidazoleglycerol-phosphate dehydratase (EC 4.2.1.19), encoded by 882872.3.2738_11_8.peg. MetaNetX MNXR3090.
- 2-Oxoglutarate + L-Histidinol phosphate <-> L-glutamate + 3-(Imidazol-4-yl)-2-oxopropyl phosphate in the cytosol. Histidinol-phosphate aminotransferase (EC 2.6.1.9), encoded by 882872.3.2737_9.peg. MetaNetX MNXR31722.
- H2O + L-Histidinol phosphate -> L-Histidinol + phosphate in the cytosol. histidinol-phosphatase (EC 3.1.3.15), encoded by 882872.3.2738_11_8.peg. MetaNetX MNXR2969.
- H2O + L-Histidinol + 2 NAD+ -> 3 H+ + L-histidine + 2 NADH in the cytosol. histidinol dehydrogenase (EC 1.1.1.23), encoded by 882872.3.2736_15.peg. MetaNetX MNXR2968.
- L-histidine -> Ammonium + Urocanate in the cytosol. Histidase (EC 4.3.1.3), encoded by SEEE1882_RS46240. MetaNetX MNXR83116.
- H2O + Urocanate -> 4-Imidazolone-5-propanoate in the cytosol. Urocanase (EC 4.2.1.49), encoded by SEEE1882_RS46245. KEGG R02914; MetaNetX MNXR105150.
- 4-Imidazolone-5-propanoate + H2O -> N-Formimidoyl-L-glutamate + H+ in the cytosol. Imidazolonepropionase (EC 3.5.2.7), encoded by SEEE1882_RS46260. Rhea 23663; KEGG R02288; MetaNetX MNXR100896.
- N-Formimidoyl-L-glutamate + H2O + H+ -> Formamide + L-glutamate in the cytosol. formimidoylglutamase (EC 3.5.3.8), encoded by SEEE1882_RS46255. MetaNetX MNXR33152.
- L-Histidinol + NAD+ <-> H+ + L-Histidinal + NADH in the cytosol. L-histidinol:NAD+ oxidoreductase, encoded by SEEE1882_RS36895. MetaNetX MNXR58251.
- H2O + L-Histidinal + NAD+ -> 2 H+ + L-histidine + NADH in the cytosol. L-histidinal:NAD+ oxidoreductase, encoded by SEEE1882_RS36895. MetaNetX MNXR59227.
- H2O + imidazole-4-acetaldehyde + NAD+ -> 2 H+ + imidazol-4-ylacetate + NADH in the cytosol. Imidazole Acetaldeyde Dehydrogenase (EC 1.2.1.3), encoded by SEEE1882_RS30155. Rhea 31062; KEGG R04065; MetaNetX MNXR95745.
- H2O + Indole-3-acetamide -> indole-3-acetate + Ammonium in the cytosol. iad[c] amidohydrolase (EC 3.5.1.4), encoded by SEEE1882_RS40500 or SEEE1882_RS42050. MetaNetX MNXR81679.

Genes: 882872.3.2735_1.peg, SEEE1882_RS46255, SEEE1882_RS46240, 882872.3.2736_15.peg, SEEE1882_RS36895, 882872.3.2738_11_8.peg, 882872.3.2737_9.peg, 882872.3.2739_7.peg, SEEE1882_RS30155, SEEE1882_RS40500, SEEE1882_RS42050, SEEE1882_RS46260, 882872.3.2742_5_4.peg, 882872.3.2740_6.peg, SEEE1882_RS46245

Subsystem: Histidine metabolism